RPMI_8226 (SysBioChalmers/EnzymeConstrained_humanModels): genome-scale metabolic model of Homo sapiens
File RPMI_8226.mat in the GitHub repository SysBioChalmers/EnzymeConstrained_humanModels.
Automatically generated model for ACH_000817

The model has 7014 reactions, 6034 metabolites and 2061 genes. Metabolites by compartment: cytosol 2089, extracellular 829, boundary 829, mitochondria 718, endoplasmic reticulum 567, peroxisome 341, lysosome 336, Golgi apparatus 214, nucleus 110, inner mitochondria 1.

Subsystems (reactions, genes):
- Transport reactions: 1898, 334
- Exchange/demand reactions: 822, 0
- Fatty acid oxidation: 343, 54
- Leukotriene metabolism: 152, 112
- Formation and hydrolysis of cholesterol esters: 132, 2
- Carnitine shuttle (endoplasmic reticular): 131, 5
- Nucleotide metabolism: 109, 133
- Carnitine shuttle (mitochondrial): 108, 3
- Purine metabolism: 94, 94
- Sphingolipid metabolism: 89, 94
- Arachidonic acid metabolism: 88, 51
- Inositol phosphate metabolism: 83, 84
- Glycerophospholipid metabolism: 78, 73
- Keratan sulfate degradation: 76, 13
- Glycerolipid metabolism: 72, 31
- N-glycan metabolism: 69, 62
- Drug metabolism: 69, 18
- Omega-3 fatty acid metabolism: 66, 26
- Bile acid biosynthesis: 64, 50
- Pyrimidine metabolism: 63, 55
- Acyl-CoA hydrolysis: 61, 3
- Phenylalanine, tyrosine and tryptophan biosynthesis: 60, 54
- Fatty acid activation (cytosolic): 59, 5
- Keratan sulfate biosynthesis: 59, 12
- Folate metabolism: 59, 16
- Metabolism of xenobiotics by cytochrome P450: 59, 31
- Arginine and proline metabolism: 58, 37
- Carnitine shuttle (cytosolic): 56, 2
- Beta oxidation of even-chain fatty acids (mitochondrial): 56, 12
- Fatty acid activation (endoplasmic reticular): 55, 5
- Estrogen metabolism: 52, 26
- Fatty acid biosynthesis: 48, 13
- Cholesterol metabolism: 48, 24
- Retinol metabolism: 46, 24
- Tricarboxylic acid cycle and glyoxylate/dicarboxylate metabolism: 42, 40
- Chondroitin / heparan sulfate biosynthesis: 40, 25
- Miscellaneous: 40, 36
- Chondroitin sulfate degradation: 39, 12
- Beta oxidation of odd-chain fatty acids (mitochondrial): 38, 11
- Glycolysis / Gluconeogenesis: 37, 49
- Vitamin E metabolism: 37, 27
- Omega-6 fatty acid metabolism: 35, 29
- Starch and sucrose metabolism: 33, 13
- Glycine, serine and threonine metabolism: 32, 30
- Fatty acid biosynthesis (unsaturated): 32, 8
- Valine, leucine, and isoleucine metabolism: 31, 34
- Beta oxidation of even-chain fatty acids (peroxisomal): 31, 9
- Steroid metabolism: 31, 32
- Fatty acid biosynthesis (even-chain): 30, 6
- Alanine, aspartate and glutamate metabolism: 29, 24
- Cysteine and methionine metabolism: 29, 30
- Fatty acid biosynthesis (odd-chain): 29, 1
- Heparan sulfate degradation: 29, 11
- Nicotinate and nicotinamide metabolism: 29, 29
- Glycosphingolipid biosynthesis-ganglio series: 28, 20
- Glycosylphosphatidylinositol (GPI)-anchor biosynthesis: 28, 24
- Pentose phosphate pathway: 27, 22
- Cholesterol biosynthesis 1 (Bloch pathway): 27, 17
- Pyruvate metabolism: 26, 25
- Tyrosine metabolism: 26, 17
- Glycosphingolipid biosynthesis-lacto and neolacto series: 25, 16
- Prostaglandin biosynthesis: 25, 20
- Beta oxidation of unsaturated fatty acids (n-9) (peroxisomal): 24, 9
- Biopterin metabolism: 24, 6
- Amino sugar and nucleotide sugar metabolism: 22, 23
- Beta oxidation of poly-unsaturated fatty acids (mitochondrial): 22, 11
- Acylglycerides metabolism: 21, 20
- Beta oxidation of phytanic acid (peroxisomal): 21, 17
- Beta oxidation of unsaturated fatty acids (n-9) (mitochondrial): 21, 13
- Galactose metabolism: 20, 25
- Aminoacyl-tRNA biosynthesis: 20, 20
- Fatty acid elongation (even-chain): 20, 8
- Vitamin D metabolism: 20, 4
- Beta oxidation of di-unsaturated fatty acids (n-6) (mitochondrial): 19, 15
- Lysine metabolism: 17, 41
- Glutathione metabolism: 17, 21
- Beta oxidation of unsaturated fatty acids (n-7) (mitochondrial): 17, 13
- Androgen metabolism: 17, 14
- Cholesterol biosynthesis 3 (Kandustch-Russell pathway): 16, 8
- Glycosphingolipid metabolism: 16, 42
- Isolated: 16, 354
- Pantothenate and CoA biosynthesis: 16, 11
- Fructose and mannose metabolism: 15, 17
- Blood group biosynthesis: 15, 11
- Propanoate metabolism: 14, 34
- Eicosanoid metabolism: 14, 13
- Biotin metabolism: 14, 4
- Porphyrin metabolism: 14, 14
- Beta oxidation of branched-chain fatty acids (mitochondrial): 13, 9
- Fatty acid elongation (odd-chain): 12, 8
- Fatty acid desaturation (even-chain): 12, 5
- Pool reactions: 12, 13
- Pentose and glucuronate interconversions: 11, 10
- O-glycan metabolism: 10, 22
- Vitamin B6 metabolism: 10, 5
- Oxidative phosphorylation: 9, 100
- Linoleate metabolism: 9, 9
- Terpenoid backbone biosynthesis: 9, 7
- Ubiquinone synthesis: 9, 3
- Beta-alanine metabolism: 8, 9
- Metabolism of other amino acids: 8, 6
- Ether lipid metabolism: 8, 21
- Bile acid recycling: 8, 5
- Butanoate metabolism: 7, 14
- Histidine metabolism: 7, 25
- Tryptophan metabolism: 7, 10
- Protein assembly: 7, 3
- Glycosphingolipid biosynthesis-globo series: 7, 11
- Protein modification: 6, 106
- ROS detoxification: 6, 3
- Carnitine shuttle (peroxisomal): 6, 4
- Artificial reactions: 6, 0
- Protein degradation: 5, 12
- Beta oxidation of di-unsaturated fatty acids (n-6) (peroxisomal): 5, 4
- Beta oxidation of unsaturated fatty acids (n-7) (peroxisomal): 5, 9
- Serotonin and melatonin biosynthesis: 5, 8
- Thiamine metabolism: 5, 3
- Phosphatidylinositol phosphate metabolism: 5, 8
- Sulfur metabolism: 4, 4
- C5-branched dibasic acid metabolism: 4, 3
- Cholesterol biosynthesis 2: 4, 3
- Riboflavin metabolism: 4, 7
- Vitamin A metabolism: 4, 3
- Ascorbate and aldarate metabolism: 3, 5
- Vitamin B12 metabolism: 3, 1
- Fatty acid desaturation (odd-chain): 2, 2
- Heme synthesis: 2, 2
- Heme degradation: 2, 2
- Nitrogen metabolism: 1, 3
- Lipoic acid metabolism: 1, 1
- Beta oxidation of odd-chain fatty acids (peroxisomal): 1, 0
- Glucocorticoid biosynthesis: 1, 1
- Phenylalanine metabolism: 1, 1
- CoA synthesis: 1, 1

Biomass reaction Protein pool for biomass reaction: 0.0721 glycyl-tRNA(gly) + 0.0801 L-alanyl-tRNA(ala) + 0.0512 L-arginyl-tRNA(arg) + 0.0375 L-asparaginyl-tRNA(asn) + 0.0556 L-aspartyl-tRNA(asp) + 0.0183 L-cysteinyl-tRNA(cys) + 0.0428 L-glutaminyl-tRNA(gln) + 0.0783 L-glutamyl-tRNA(glu) + 0.0228 L-histidyl-tRNA(his) + 0.0442 L-isoleucyl-tRNA(ile) + 0.0911 L-leucyl-tRNA(leu) + 0.0719 L-lysyl-tRNA(lys) + 0.0222 L-methionyl-tRNA(met) + 0.0368 L-phenylalanyl-tRNA(phe) + 0.051 L-prolyl-tRNA(pro) + 0.0661 L-seryl-tRNA(ser) + 0.0535 L-threonyl-tRNA(thr) + 0.0098 L-tryptophanyl-tRNA(trp) + 0.0281 L-tyrosyl-tRNA(tyr) + 0.0667 L-valyl-tRNA(val) => 0.0801 tRNA(ala) + 0.0512 tRNA(arg) + 0.0375 tRNA(asn) + 0.0556 tRNA(asp) + 0.0183 tRNA(cys) + 0.0428 tRNA(gln) + 0.0783 tRNA(glu) + 0.0721 tRNA(gly) + 0.0228 tRNA(his) + 0.0442 tRNA(ile) + 0.0911 tRNA(leu) + 0.0719 tRNA(lys) + 0.0222 tRNA(met) + 0.0368 tRNA(phe) + 0.051 tRNA(pro) + 0.0661 tRNA(ser) + 0.0535 tRNA(thr) + 0.0098 tRNA(trp) + 0.0281 tRNA(tyr) + 0.0667 tRNA(val) + protein pool biomass

Biomass reaction Lipid pool for biomass reaction: 0.1155 cholesterol + 0.0115 cholesterol-ester pool + 0.0205 CL pool + 0.5029 PC-LD pool + 0.1905 PE-LD pool + 0.0692 PI pool + 0.019 PS-LD pool + 0.0613 SM pool + 0.0096 PG-CL pool => lipid pool biomass